EMBL GEMs Roseburia hominis A2 183: Glycine and Serine Metabolism
Organism: Roseburia hominis A2 183
8 reactions and 10 genes.
The model file names no subsystems; reactions are grouped by the subsystem or pathway that their identifiers have in BiGG, VMH, KEGG or MetaCyc, so a group may be only a fragment of its pathway.

1. Alanine glyoxylate aminotransferase  irreversible, EC 2.6.1.44
   L-Alanine + Glyoxylate <-> Glycine + Pyruvate  (cytosol)
   Genes: WP_014079657.1

2. Glycine hydroxymethyltransferase, reversible, EC 2.1.2.1
   L-Serine + 5,6,7,8-Tetrahydrofolate <-> Glycine + H2O + 5,10-Methylenetetrahydrofolate  (cytosol)
   Genes: WP_044024681.1

3. Glycerate kinase, EC 2.7.1.31
   ATP + (R)-Glycerate -> D-Glycerate 2-phosphate + ADP + H+  (cytosol)
   Genes: WP_014080267.1

4. Phosphoglycerate dehydrogenase, EC 1.1.1.95
   3-Phospho-D-glycerate + NAD+ -> 3-Phosphohydroxypyruvate + H+ + NADH  (cytosol)
   Genes: WP_014079412.1

5. Phosphoserine transaminase, EC 2.6.1.52
   3-Phosphohydroxypyruvate + L-Glutamate -> 2-Oxoglutarate + O-Phospho-L-serine  (cytosol)
   Genes: WP_014079411.1

6. Phosphoserine phosphatase (L-serine), EC 3.1.3.3
   H2O + O-Phospho-L-serine -> Phosphate + L-Serine  (cytosol)
   Genes: WP_014078641.1 or WP_014080133.1

7. L-serine deaminase, EC 4.3.1.19
   L-Serine -> Ammonium + Pyruvate  (cytosol)
   Genes: WP_014080112.1 or (WP_014080838.1 and WP_014080839.1)

8. L-threonine dehydrogenase, EC 1.1.1.103
   NAD+ + L-Threonine -> L-2-Amino-3-oxobutanoate + H+ + NADH  (cytosol)

Genes: WP_014079657.1, WP_044024681.1, WP_014080267.1, WP_014079412.1, WP_014079411.1, WP_014078641.1, WP_014080133.1, WP_014080112.1, WP_014080838.1, WP_014080839.1